YT_bin_42_pep (JianfengLiu1/Biohydrogen_GEMs_iMeta): Cell Envelope Biosynthesis
Organism: an organism or community that the file does not name
19 reactions and 17 genes.
The model file names no subsystems; reactions are grouped by the subsystem or pathway that their identifiers have in BiGG, VMH, KEGG or MetaCyc, so a group may be only a fragment of its pathway.

- 2 D-Alanine + ATP ⇌ ADP + D-Alanyl-D-alanine + H+ + Phosphate in the cytosol. D-alanine-D-alanine ligase (reversible) (EC 6.3.2.4), encoded by YT_bin_42_GM001080.
- D-Alanyl-D-alanine + ATP + UDP-N-acetylmuramoyl-L-alanyl-D-gamma-glutamyl-meso-2,6-diaminopimelate → ADP + H+ + Phosphate + UDP-N-acetylmuramoyl-L-alanyl-D-glutamyl-meso-2,6-diaminopimeloyl-D-alanyl-D-alanine in the cytosol. UDP-N-acetylmuramoyl-L-alanyl-D-glutamyl-meso-2,6-diaminopimeloyl-D-alanyl-D-alanine synthetase (EC 6.3.2.10), encoded by YT_bin_42_GM001088.
- Undecaprenyl phosphate + UDP-N-acetylmuramoyl-L-alanyl-D-glutamyl-meso-2,6-diaminopimeloyl-D-alanyl-D-alanine → Undecaprenyl-diphospho-N-acetylmuramoyl-L-alanyl-D-glutamyl-meso-2,6-diaminopimeloyl-D-alanyl-D-alanine + UMP in the cytosol. Phospho-N-acetylmuramoyl-pentapeptide-transferase (meso-2,6-diaminopimelate) (EC 2.7.8.13), encoded by YT_bin_42_GM001087.
- UDP-N-acetyl-D-glucosamine + Undecaprenyl-diphospho-N-acetylmuramoyl-L-alanyl-D-glutamyl-meso-2,6-diaminopimeloyl-D-alanyl-D-alanine → H+ + Undecaprenyl-diphospho-N-acetylmuramoyl-(N-acetylglucosamine)-L-ala-D-glu-meso-2,6-diaminopimeloyl-D-ala-D-ala + UDP in the cytosol. UDP-N-acetylglucosamine-N-acetylmuramyl-(pentapeptide)pyrophosphoryl-undecaprenol N-acetylglucosamine transferase (EC 2.4.1.227), encoded by YT_bin_42_GM001084.
- Acetyl-CoA + D-Glucosamine 1-phosphate → N-Acetyl-D-glucosamine 1-phosphate + CoA + H+ in the cytosol. Glucosamine-1-phosphate N-acetyltransferase (EC 2.3.1.157, 2.3.1.4), encoded by YT_bin_42_GM000967 or YT_bin_42_GM001449.
- N-Acetyl-D-glucosamine 1-phosphate + H+ + UTP → Diphosphate + UDP-N-acetyl-D-glucosamine in the cytosol. UDP-N-acetylglucosamine diphosphorylase (EC 2.7.7.23), encoded by YT_bin_42_GM000967 or YT_bin_42_GM001449.
- Phosphoenolpyruvate + UDP-N-acetyl-D-glucosamine → Phosphate + UDP-N-acetyl-3-O-(1-carboxyvinyl)-D-glucosamine in the cytosol. UDP-N-acetylglucosamine 1-carboxyvinyltransferase (EC 2.5.1.7), encoded by YT_bin_42_GM000869.
- H+ + NADPH + UDP-N-acetyl-3-O-(1-carboxyvinyl)-D-glucosamine → NADP+ + UDP-N-acetylmuramate in the cytosol. UDP-N-acetylenolpyruvoylglucosamine reductase (EC 1.3.1.98), encoded by YT_bin_42_GM001081.
- L-Alanine + ATP + UDP-N-acetylmuramate → ADP + H+ + Phosphate + UDP-N-acetylmuramoyl-L-alanine in the cytosol. UDP-N-acetylmuramoyl-L-alanine synthetase (EC 6.3.2.8), encoded by YT_bin_42_GM001082.
- ATP + D-Glutamate + UDP-N-acetylmuramoyl-L-alanine → ADP + H+ + Phosphate + UDP-N-acetylmuramoyl-L-alanyl-D-glutamate in the cytosol. UDP-N-acetylmuramoyl-L-alanyl-D-glutamate synthetase (EC 6.3.2.9), encoded by YT_bin_42_GM001086.
- Meso-2,6-Diaminoheptanedioate + ATP + UDP-N-acetylmuramoyl-L-alanyl-D-glutamate → ADP + H+ + Phosphate + UDP-N-acetylmuramoyl-L-alanyl-D-gamma-glutamyl-meso-2,6-diaminopimelate in the cytosol. UDP-N-acetylmuramoyl-L-alanyl-D-glutamyl-meso-2,6-diaminopimelate synthetase (EC 6.3.2.13), encoded by YT_bin_42_GM000332.
- D-Glucose 1-phosphate + H+ + UTP → Diphosphate + UDPglucose in the cytosol. UTP-glucose-1-phosphate uridylyltransferase (irreversible) (EC 2.7.7.64, 2.7.7.9), encoded by YT_bin_42_GM001449.
- D-Fructose 6-phosphate + L-Glutamine → D-Glucosamine 6-phosphate + L-Glutamate in the cytosol. Glutamine-fructose-6-phosphate transaminase (EC 2.6.1.16), encoded by YT_bin_42_GM001615.
- D-Glucosamine 1-phosphate ⇌ D-Glucosamine 6-phosphate in the cytosol. Phosphoglucosamine mutase (EC 5.4.2.10), encoded by YT_bin_42_GM000305.
- D-Glutamate ⇌ L-Glutamate in the cytosol. Glutamate racemase (EC 5.1.1.3), encoded by YT_bin_42_GM000412 or YT_bin_42_GM001111.
- H2O + Undecaprenyl diphosphate → H+ + Phosphate + Undecaprenyl phosphate in the cytosol. Undecaprenyl-diphosphatase, encoded by YT_bin_42_GM000205.
- H2O + Undecaprenyl diphosphate → H+ + Phosphate + Undecaprenyl phosphate in the extracellular space. Undecaprenyl-diphosphatase (periplasm), encoded by YT_bin_42_GM000205.
- GDP-D-mannose + H2O → GMP + 2 H+ + D-Mannose 1-phosphate in the cytosol. GDP-mannose phyrophosphatase (EC 3.6.1.-, 3.6.1.21), no gene assigned.
- GDP + H+ + D-Mannose 1-phosphate → GDP-D-mannose + Phosphate in the cytosol. Mannose-1-phosphate guanylyltransferase (GDP) (EC 2.7.7.22), encoded by YT_bin_42_GM000273.

Genes: YT_bin_42_GM001080, YT_bin_42_GM000967, YT_bin_42_GM001449, YT_bin_42_GM001615, YT_bin_42_GM000412, YT_bin_42_GM001111, YT_bin_42_GM000273, YT_bin_42_GM001087, YT_bin_42_GM000305, YT_bin_42_GM000332, YT_bin_42_GM000869, YT_bin_42_GM001084, YT_bin_42_GM001086, YT_bin_42_GM001082, YT_bin_42_GM001081, YT_bin_42_GM000205, YT_bin_42_GM001088